Metabolic pathways - Thermodesulfobacterium sp. TA1 (part 3 of 4)
KEGG pathway thet01100
Organism: Thermodesulfobacterium sp. TA1 (Prokaryotes > Bacteria > Thermodesulfobacteriota > Thermodesulfobacterium)
The steps and any description are KEGG's general ones. This genome's genes are matched to them by orthology.

## Thiamine salvage pathway, HMP/HET => TMP (module M00899, partly present)
2. New starting compound: 4-Amino-5-hydroxymethyl-2-methylpyrimidine <=> 4-Amino-2-methyl-5-(phosphooxymethyl)pyrimidine. ATP + 4-Amino-5-hydroxymethyl-2-methylpyrimidine <=> ADP + 4-Amino-2-methyl-5-(phosphooxymethyl)pyrimidine (R03471, EC 2.7.1.49). Catalysed by hydroxymethylpyrimidine/phosphomethylpyrimidine kinase: F1847_03395.
3. 4-Amino-2-methyl-5-(phosphooxymethyl)pyrimidine <=> 4-Amino-5-hydroxymethyl-2-methylpyrimidine diphosphate. Reaction R04509 (F1847_03395), as in step 4 of module M00896.
4. 4-Amino-5-hydroxymethyl-2-methylpyrimidine diphosphate + 4-Methyl-5-(2-phosphooxyethyl)thiazole <=> Thiamin monophosphate. 4-Amino-5-hydroxymethyl-2-methylpyrimidine diphosphate + 4-Methyl-5-(2-phosphooxyethyl)thiazole <=> Diphosphate + Thiamin monophosphate (R03223, EC 2.5.1.3). Catalysed by thiamine-phosphate pyrophosphorylase: F1847_08255.

## UDP-ManNAc3NAcA biosynthesis, UDP-GlcNAc => UDP-ManNAc3NAcA (module M01035, partly present)
1. UDP-N-acetyl-alpha-D-glucosamine <=> UDP-N-acetyl-2-amino-2-deoxy-D-glucuronate. UDP-N-acetyl-alpha-D-glucosamine + 2 NAD+ + H2O <=> UDP-N-acetyl-2-amino-2-deoxy-D-glucuronate + 2 NADH + 2 H+ (R00421, EC 1.1.1.136). Catalysed by UDP-N-acetyl-D-glucosamine/UDP-N-acetyl-D-galactosamine dehydrogenase: F1847_04030.
2. UDP-N-acetyl-2-amino-2-deoxy-D-glucuronate <=> UDP-2-acetamido-2-deoxy-alpha-D-ribo-hex-3-uluronate. UDP-N-acetyl-2-amino-2-deoxy-D-glucuronate + NAD+ <=> UDP-2-acetamido-2-deoxy-alpha-D-ribo-hex-3-uluronate + NADH + H+ (R10140, EC 1.1.1.335). Catalysed by UDP-N-acetyl-2-amino-2-deoxyglucuronate dehydrogenase: F1847_01380.
3. UDP-2-acetamido-2-deoxy-alpha-D-ribo-hex-3-uluronate <=> UDP-2-acetamido-3-amino-2,3-dideoxy-alpha-D-glucuronate. UDP-2-acetamido-2-deoxy-alpha-D-ribo-hex-3-uluronate + L-Glutamate <=> UDP-2-acetamido-3-amino-2,3-dideoxy-alpha-D-glucuronate + 2-Oxoglutarate (R10141, EC 2.6.1.98). Catalysed by UDP-2-acetamido-2-deoxy-ribo-hexuluronate aminotransferase: F1847_04425.
4. UDP-2-acetamido-3-amino-2,3-dideoxy-alpha-D-glucuronate <=> UDP-2,3-diacetamido-2,3-dideoxy-alpha-D-glucuronate. Reaction R10100. No gene is listed for this step.
5. UDP-2,3-diacetamido-2,3-dideoxy-alpha-D-glucuronate <=> UDP-2,3-diacetamido-2,3-dideoxy-alpha-D-mannuronate. Reaction R09600. No gene is listed for this step.

## Methionine degradation (module M00035, partly present)
1. L-Methionine <=> S-Adenosyl-L-methionine. Orthophosphate + Diphosphate + S-Adenosyl-L-methionine <=> ATP + L-Methionine + H2O (R00177, EC 2.5.1.6). Catalysed by S-adenosylmethionine synthetase: F1847_02555.
2. S-Adenosyl-L-methionine <=> S-Adenosyl-L-homocysteine. Reaction R04858. No gene is listed for this step.
3. S-Adenosyl-L-homocysteine <=> L-Homocysteine. S-Adenosyl-L-homocysteine + H2O <=> Adenosine + L-Homocysteine (R00192, EC 3.13.2.1). Catalysed by adenosylhomocysteinase: F1847_02550.
4. L-Serine + L-Homocysteine <=> L-Cystathionine. Reaction R01290. No gene is listed for this step.

## Polyamine biosynthesis, arginine => agmatine => putrescine => spermidine (module M00133, partly present)
1. L-Arginine <=> Agmatine. Reaction R00566. No gene is listed for this step.
2. Agmatine <=> Putrescine. Reaction R01157. No gene is listed for this step.
3. New starting compound: S-Adenosyl-L-methionine <=> S-Adenosylmethioninamine. S-Adenosyl-L-methionine + H+ <=> S-Adenosylmethioninamine + CO2 (R00178, EC 4.1.1.50). Catalysed by S-adenosylmethionine decarboxylase: F1847_03285, F1847_09110.
4. S-Adenosylmethioninamine + Putrescine <=> Spermidine. S-Adenosylmethioninamine + Putrescine <=> 5'-Methylthioadenosine + Spermidine (R01920, EC 2.5.1.16). Catalysed by spermidine synthase: F1847_01340, F1847_09105.

## Glycogen degradation, glycogen => glucose-6P (module M00855, partly present)
1. Starch <=> D-Glucose 1-phosphate. Starch + Orthophosphate <=> Amylose + D-Glucose 1-phosphate (R02111, EC 2.4.1.1). Catalysed by glycogen phosphorylase: F1847_09135.
2. D-Glucose 1-phosphate <=> D-Glucose 6-phosphate (R08639, EC 5.4.2.2). Catalysed by phosphomannomutase / phosphoglucomutase: F1847_06675.

## Guanine ribonucleotide degradation, GMP => Urate (module M00959, partly present)
1. GMP <=> Guanosine. GMP + H2O <=> Guanosine + Orthophosphate (R01227, EC 3.1.3.5). Catalysed by 5'/3'-nucleotidase: surE.
2. Guanosine <=> Guanine. Guanosine + Orthophosphate <=> Guanine + alpha-D-Ribose 1-phosphate (R02147, EC 2.4.2.1). Catalysed by purine-nucleoside phosphorylase: F1847_03090; purine-nucleoside phosphorylase: F1847_05070; purine-nucleoside/S-methyl-5'-thioadenosine phosphorylase / adenosine deaminase: pgeF.
3. Guanine <=> Xanthine. Reaction R01676. No gene is listed for this step.
4. Xanthine <=> Urate. Reaction R02103 or R02107. No gene is listed for this step.

## GDP-DDmanHep biosynthesis, sedoheptulose-7P => GDP-DDmanHep (module M01028, partly present)
1. Sedoheptulose 7-phosphate <=> D-glycero-alpha-D-manno-Heptose 7-phosphate (R09769, EC 5.3.1.28). Catalysed by D-sedoheptulose 7-phosphate isomerase: F1847_05375.
2. D-glycero-alpha-D-manno-Heptose 7-phosphate <=> D-glycero-alpha-D-manno-Heptose 1,7-bisphosphate. Reaction R09770. No gene is listed for this step.
3. D-glycero-alpha-D-manno-Heptose 1,7-bisphosphate <=> D-glycero-alpha-D-manno-Heptose 1-phosphate. D-glycero-alpha-D-manno-Heptose 1,7-bisphosphate + H2O <=> D-glycero-alpha-D-manno-Heptose 1-phosphate + Orthophosphate (R09771, EC 3.1.3.83). Catalysed by D-glycero-D-manno-heptose 1,7-bisphosphate phosphatase: F1847_03100.
4. D-glycero-alpha-D-manno-Heptose 1-phosphate <=> GDP-D-glycero-alpha-D-manno-heptose. Reaction R09772. No gene is listed for this step.

## Further reactions
- Acetoacetyl-[acp] <=> (3R)-3-Hydroxybutanoyl-[acyl-carrier protein]. (3R)-3-Hydroxybutanoyl-[acyl-carrier protein] + NADP+ <=> Acetoacetyl-[acp] + NADPH + H+ (R04533, EC 1.1.1.100). Catalysed by 3-oxoacyl-[acyl-carrier protein] reductase: fabG.
- (3R)-3-Hydroxybutanoyl-[acyl-carrier protein] <=> But-2-enoyl-[acyl-carrier protein]. (3R)-3-Hydroxybutanoyl-[acyl-carrier protein] <=> But-2-enoyl-[acyl-carrier protein] + H2O (R04428, EC 4.2.1.59). Catalysed by 3-hydroxyacyl-[acyl-carrier-protein] dehydratase: fabZ.
- Butyryl-[acp] + Malonyl-[acyl-carrier protein] <=> 3-Oxohexanoyl-[acp]. Butyryl-[acp] + Malonyl-[acyl-carrier protein] <=> 3-Oxohexanoyl-[acp] + CO2 + Acyl-carrier protein (R04952, EC 2.3.1.179). Catalysed by 3-oxoacyl-[acyl-carrier-protein] synthase II: fabF.
- 3-Oxohexanoyl-[acp] <=> (3R)-3-Hydroxyhexanoyl-[acyl-carrier protein]. (3R)-3-Hydroxyhexanoyl-[acyl-carrier protein] + NADP+ <=> 3-Oxohexanoyl-[acp] + NADPH + H+ (R04953, EC 1.1.1.100). Catalysed by 3-oxoacyl-[acyl-carrier protein] reductase: fabG.
- (3R)-3-Hydroxyhexanoyl-[acyl-carrier protein] <=> trans-Hex-2-enoyl-[acp]. (3R)-3-Hydroxyhexanoyl-[acyl-carrier protein] <=> trans-Hex-2-enoyl-[acp] + H2O (R04954, EC 4.2.1.59). Catalysed by 3-hydroxyacyl-[acyl-carrier-protein] dehydratase: fabZ.
- Hexanoyl-[acp] + Malonyl-[acyl-carrier protein] <=> 3-Oxooctanoyl-[acp]. Hexanoyl-[acp] + Malonyl-[acyl-carrier protein] <=> 3-Oxooctanoyl-[acp] + CO2 + Acyl-carrier protein (R04957, EC 2.3.1.179). Catalysed by 3-oxoacyl-[acyl-carrier-protein] synthase II: fabF.
- 3-Oxooctanoyl-[acp] <=> (3R)-3-Hydroxyoctanoyl-[acyl-carrier protein]. (3R)-3-Hydroxyoctanoyl-[acyl-carrier protein] + NADP+ <=> 3-Oxooctanoyl-[acp] + NADPH + H+ (R04536, EC 1.1.1.100). Catalysed by 3-oxoacyl-[acyl-carrier protein] reductase: fabG.
- (3R)-3-Hydroxyoctanoyl-[acyl-carrier protein] <=> trans-Oct-2-enoyl-[acp]. (3R)-3-Hydroxyoctanoyl-[acyl-carrier protein] <=> trans-Oct-2-enoyl-[acp] + H2O (R04537, EC 4.2.1.59). Catalysed by 3-hydroxyacyl-[acyl-carrier-protein] dehydratase: fabZ.
- Octanoyl-[acp] + Malonyl-[acyl-carrier protein] <=> 3-Oxodecanoyl-[acp]. Octanoyl-[acp] + Malonyl-[acyl-carrier protein] <=> 3-Oxodecanoyl-[acp] + CO2 + Acyl-carrier protein (R04960, EC 2.3.1.179). Catalysed by 3-oxoacyl-[acyl-carrier-protein] synthase II: fabF.
- 3-Oxodecanoyl-[acp] <=> (3R)-3-Hydroxydecanoyl-[acyl-carrier protein]. (3R)-3-Hydroxydecanoyl-[acyl-carrier protein] + NADP+ <=> 3-Oxodecanoyl-[acp] + NADPH (R04534, EC 1.1.1.100). Catalysed by 3-oxoacyl-[acyl-carrier protein] reductase: fabG.
- (3R)-3-Hydroxydecanoyl-[acyl-carrier protein] <=> trans-Dec-2-enoyl-[acp]. (3R)-3-Hydroxydecanoyl-[acyl-carrier protein] <=> trans-Dec-2-enoyl-[acp] + H2O (R04535, EC 4.2.1.59). Catalysed by 3-hydroxyacyl-[acyl-carrier-protein] dehydratase: fabZ.
- Decanoyl-[acp] + Malonyl-[acyl-carrier protein] <=> 3-Oxododecanoyl-[acp]. Decanoyl-[acp] + Malonyl-[acyl-carrier protein] <=> 3-Oxododecanoyl-[acp] + CO2 + Acyl-carrier protein (R04963, EC 2.3.1.179). Catalysed by 3-oxoacyl-[acyl-carrier-protein] synthase II: fabF.
- 3-Oxododecanoyl-[acp] <=> (3R)-3-Hydroxydodecanoyl-[acyl-carrier protein]. (3R)-3-Hydroxydodecanoyl-[acyl-carrier protein] + NADP+ <=> 3-Oxododecanoyl-[acp] + NADPH + H+ (R04964, EC 1.1.1.100). Catalysed by 3-oxoacyl-[acyl-carrier protein] reductase: fabG.
- (3R)-3-Hydroxydodecanoyl-[acyl-carrier protein] <=> trans-Dodec-2-enoyl-[acp]. (3R)-3-Hydroxydodecanoyl-[acyl-carrier protein] <=> trans-Dodec-2-enoyl-[acp] + H2O (R04965, EC 4.2.1.59). Catalysed by 3-hydroxyacyl-[acyl-carrier-protein] dehydratase: fabZ.
- Dodecanoyl-[acyl-carrier protein] + Malonyl-[acyl-carrier protein] <=> 3-Oxotetradecanoyl-[acp]. Dodecanoyl-[acyl-carrier protein] + Malonyl-[acyl-carrier protein] <=> 3-Oxotetradecanoyl-[acp] + CO2 + Acyl-carrier protein (R04726, EC 2.3.1.179). Catalysed by 3-oxoacyl-[acyl-carrier-protein] synthase II: fabF.
- 3-Oxotetradecanoyl-[acp] <=> (3R)-3-Hydroxytetradecanoyl-[acyl-carrier protein]. (3R)-3-Hydroxytetradecanoyl-[acyl-carrier protein] + NADP+ <=> 3-Oxotetradecanoyl-[acp] + NADPH + H+ (R04566, EC 1.1.1.100). Catalysed by 3-oxoacyl-[acyl-carrier protein] reductase: fabG.
- (3R)-3-Hydroxytetradecanoyl-[acyl-carrier protein] <=> trans-Tetradec-2-enoyl-[acp]. (3R)-3-Hydroxytetradecanoyl-[acyl-carrier protein] <=> trans-Tetradec-2-enoyl-[acp] + H2O (R04568, EC 4.2.1.59). Catalysed by 3-hydroxyacyl-[acyl-carrier-protein] dehydratase: fabZ.
- Tetradecanoyl-[acp] + Malonyl-[acyl-carrier protein] <=> 3-Oxohexadecanoyl-[acp]. Tetradecanoyl-[acp] + Malonyl-[acyl-carrier protein] <=> 3-Oxohexadecanoyl-[acp] + CO2 + Acyl-carrier protein (R04968, EC 2.3.1.179). Catalysed by 3-oxoacyl-[acyl-carrier-protein] synthase II: fabF.
- 3-Oxohexadecanoyl-[acp] <=> (3R)-3-Hydroxypalmitoyl-[acyl-carrier protein]. (3R)-3-Hydroxypalmitoyl-[acyl-carrier protein] + NADP+ <=> 3-Oxohexadecanoyl-[acp] + NADPH + H+ (R04543, EC 1.1.1.100). Catalysed by 3-oxoacyl-[acyl-carrier protein] reductase: fabG.
- (3R)-3-Hydroxypalmitoyl-[acyl-carrier protein] <=> trans-Hexadec-2-enoyl-[acp]. (3R)-3-Hydroxypalmitoyl-[acyl-carrier protein] <=> trans-Hexadec-2-enoyl-[acp] + H2O (R04544, EC 4.2.1.59). Catalysed by 3-hydroxyacyl-[acyl-carrier-protein] dehydratase: fabZ.
- 6-(Hydroxymethyl)-7,8-dihydropterin <=> Dihydropteroate. 6-(Hydroxymethyl)-7,8-dihydropterin + 4-Aminobenzoate <=> Dihydropteroate + H2O (R03066, EC 2.5.1.15). Catalysed by dihydropteroate synthase: folP (F1847_05110).
- 6-Hydroxymethyl-7,8-dihydropterin diphosphate <=> Dihydropteroate. 6-Hydroxymethyl-7,8-dihydropterin diphosphate + 4-Aminobenzoate <=> Diphosphate + Dihydropteroate (R03067, EC 2.5.1.15). Catalysed by dihydropteroate synthase: folP.
- Dihydropteroate <=> Dihydrofolate. ATP + Dihydropteroate + L-Glutamate <=> ADP + Orthophosphate + Dihydrofolate (R02237, EC 6.3.2.12, 6.3.2.17). Catalysed by dihydrofolate synthase / folylpolyglutamate synthase: F1847_04815.
- 5'-Methylthioadenosine <=> S-Methyl-5-thio-D-ribose 1-phosphate. 5'-Methylthioadenosine + Orthophosphate <=> Adenine + S-Methyl-5-thio-D-ribose 1-phosphate (R01402, EC 2.4.2.28). Catalysed by purine-nucleoside/S-methyl-5'-thioadenosine phosphorylase / adenosine deaminase: pgeF.
- S-Methyl-5-thio-D-ribose 1-phosphate <=> S-Methyl-5-thio-D-ribulose 1-phosphate (R04420, EC 5.3.1.23). Catalysed by methylthioribose-1-phosphate isomerase: mtnA (F1847_04275).
- Cobalt-precorrin 4 <=> Cobalt-precorrin 5A. Cobalt-precorrin 4 + S-Adenosyl-L-methionine <=> Cobalt-precorrin 5A + S-Adenosyl-L-homocysteine (R05810, EC 2.1.1.271). Catalysed by precorrin-4/cobalt-precorrin-4 C11-methyltransferase: F1847_05495.
- Cobyrinate <=> Cob(II)yrinate a,c diamide. Cobyrinate + 2 L-Glutamine + 2 ATP + 2 H2O <=> Cob(II)yrinate a,c diamide + 2 L-Glutamate + 2 ADP + 2 Orthophosphate (R05815, EC 6.3.5.11). Catalysed by cobyrinic acid a,c-diamide synthase: cobB (F1847_05795).
- trans-Anhydromevalonate 5-phosphate <=> Isopentenyl phosphate. trans-Anhydromevalonate 5-phosphate <=> Isopentenyl phosphate + CO2 (R12895, EC 4.1.1.126). Catalysed by flavin prenyltransferase: F1847_04685.
- (S)-2-Hydroxyglutarate <=> 2-Oxoglutarate. (S)-2-Hydroxyglutarate + Quinone <=> 2-Oxoglutarate + Hydroquinone (R12217, EC 1.1.5.13). Catalysed by (S)-2-hydroxyglutarate dehydrogenase: lhgO (F1847_06045).
- Precorrin 4 <=> Precorrin 5. S-Adenosyl-L-methionine + Precorrin 4 <=> S-Adenosyl-L-homocysteine + Precorrin 5 (R05181, EC 2.1.1.133). Catalysed by precorrin-4/cobalt-precorrin-4 C11-methyltransferase: F1847_05495.
- Hydrogenobyrinate <=> Hydrogenobyrinate a,c diamide. Hydrogenobyrinate + 2 L-Glutamine + 2 ATP + 2 H2O <=> Hydrogenobyrinate a,c diamide + 2 Orthophosphate + 2 L-Glutamate + 2 ADP (R05224, EC 6.3.5.9). Catalysed by cobyrinic acid a,c-diamide synthase: cobB.
- alpha-D-Glucose 6-phosphate <=> beta-D-Glucose 6-phosphate (R02739, EC 5.3.1.9). Catalysed by glucose-6-phosphate isomerase: F1847_03810.
- L-Glutamate <=> L-Glutamyl-tRNA(Glu). tRNA(Glu) + L-Glutamate + ATP <=> L-Glutamyl-tRNA(Glu) + Diphosphate + AMP (R05578, EC 6.1.1.17). Catalysed by glutamyl-tRNA synthetase: F1847_04560.
- 2-Phosphoglycolate <=> Glycolate. 2-Phosphoglycolate + H2O <=> Glycolate + Orthophosphate (R01334, EC 3.1.3.18). Catalysed by phosphoglycolate phosphatase: F1847_07200.
- Glycolate + Oxygen <=> Glyoxylate + Hydrogen peroxide (R00475, EC 1.1.3.15). Catalysed by glycolate dehydrogenase FAD-linked subunit: F1847_05400, F1847_08330; glycolate dehydrogenase iron-sulfur subunit: F1847_03300, F1847_08325.
- Glycine <=> Ammonia. Glycine + Tetrahydrofolate + NAD+ <=> 5,10-Methylenetetrahydrofolate + Ammonia + CO2 + NADH + H+ (R01221, EC 1.4.1.27). Catalysed by glycine cleavage system H protein: F1847_03165.
- D-Ribulose 1-phosphate <=> Glycerone phosphate. D-Ribulose 1-phosphate <=> Glycerone phosphate + Glycolaldehyde (R12696, EC 4.1.2.17). Catalysed by L-fuculose-phosphate aldolase: F1847_06395.
- L-Tyrosine <=> Iminoglycine. L-Tyrosine + S-Adenosyl-L-methionine + Reduced acceptor <=> Iminoglycine + 4-Cresol + 5'-Deoxyadenosine + L-Methionine + Acceptor (R10246, EC 4.1.99.19). Catalysed by 2-iminoacetate synthase: hydG (F1847_07570).
- Demethylmenaquinol <=> Menaquinol. Demethylmenaquinol + S-Adenosyl-L-methionine <=> Menaquinol + S-Adenosyl-L-homocysteine (R09736, EC 2.1.1.163). Catalysed by demethylmenaquinone methyltransferase / 2-methoxy-6-polyprenyl-1,4-benzoquinol methylase: F1847_08440.
- 4-Hydroxybenzoate + all-trans-Polyprenyl diphosphate <=> 4-Hydroxy-3-polyprenylbenzoate. all-trans-Polyprenyl diphosphate + 4-Hydroxybenzoate <=> 4-Hydroxy-3-polyprenylbenzoate + Diphosphate (R05000, EC 2.5.1.39). Catalysed by 4-hydroxybenzoate polyprenyltransferase: F1847_01670.
- 4-Hydroxy-3-polyprenylbenzoate <=> 2-Polyprenylphenol. 2-Polyprenylphenol + CO2 <=> 4-Hydroxy-3-polyprenylbenzoate (R04985, EC 4.1.1.98). Catalysed by 4-hydroxy-3-polyprenylbenzoate decarboxylase: F1847_07490; flavin prenyltransferase: F1847_04685.
- 2-Methoxy-6-all-trans-polyprenyl-1,4-benzoquinol <=> 5-Methoxy-2-methyl-3-(all-trans-polyprenyl)benzene-1,4-diol. S-Adenosyl-L-methionine + 2-Methoxy-6-all-trans-polyprenyl-1,4-benzoquinol <=> S-Adenosyl-L-homocysteine + 5-Methoxy-2-methyl-3-(all-trans-polyprenyl)benzene-1,4-diol (R09737, EC 2.1.1.201). Catalysed by demethylmenaquinone methyltransferase / 2-methoxy-6-polyprenyl-1,4-benzoquinol methylase: F1847_08440.
- N-Succinyl-2-L-amino-6-oxoheptanedioate <=> N-Succinyl-LL-2,6-diaminoheptanedioate. N-Succinyl-LL-2,6-diaminoheptanedioate + 2-Oxoglutarate <=> N-Succinyl-2-L-amino-6-oxoheptanedioate + L-Glutamate (R04475, EC 2.6.1.17). Catalysed by acetylornithine/N-succinyldiaminopimelate aminotransferase: F1847_00435.
- Cob(II)yrinate a,c diamide <=> Adenosyl cobyrinate a,c diamide. 2 ATP + 2 Cob(II)yrinate a,c diamide + [Reduced NADPH---hemoprotein reductase] <=> 2 Triphosphate + 2 Adenosyl cobyrinate a,c diamide + [Oxidized NADPH---hemoprotein reductase] (R12184, EC 2.5.1.17). Catalysed by cob(I)alamin adenosyltransferase: F1847_08460.
- Phenylacetic acid <=> Phenylacetyl-CoA. ATP + Phenylacetic acid + CoA <=> AMP + Diphosphate + Phenylacetyl-CoA (R02539, EC 6.2.1.30). Catalysed by phenylacetate-CoA ligase: F1847_07945.
- 2,5-Diamino-6-(5-phospho-D-ribosylamino)pyrimidin-4(3H)-one <=> 2,5-Diamino-6-(5-phospho-D-ribitylamino)pyrimidin-4(3H)-one. 2,5-Diamino-6-(5-phospho-D-ribosylamino)pyrimidin-4(3H)-one + NADH + H+ <=> 2,5-Diamino-6-(5-phospho-D-ribitylamino)pyrimidin-4(3H)-one + NAD+ (R09375, EC 1.1.1.302). Catalysed by 2,5-diamino-6-(ribosylamino)-4(3H)-pyrimidinone 5'-phosphate reductase: F1847_05870.
- L-Leucine <=> 4-Methyl-2-oxopentanoate. L-Leucine + 2-Oxoglutarate <=> 4-Methyl-2-oxopentanoate + L-Glutamate (R01090, EC 2.6.1.42). Catalysed by branched-chain amino acid aminotransferase: F1847_05670.
- D-Mannose 6-phosphate <=> D-Mannose 1-phosphate (R01818, EC 5.4.2.8). Catalysed by phosphomannomutase / phosphoglucomutase: F1847_06675.
- Oxaloacetate <=> L-Aspartate. L-Aspartate + 2-Oxoglutarate <=> Oxaloacetate + L-Glutamate (R00355, EC 2.6.1.1). Catalysed by aspartate aminotransferase: F1847_03195; aspartate aminotransferase: F1847_05715.
- Pyruvate <=> L-Alanine. L-Alanine + 2-Oxoglutarate <=> Pyruvate + L-Glutamate (R00258, EC 2.6.1.2). Catalysed by alanine-synthesizing transaminase: F1847_06300.
- Coenzyme M 7-mercaptoheptanoylthreonine-phosphate heterodisulfide <=> Coenzyme B + Coenzyme M. Coenzyme B + Coenzyme M + 2 Oxidized ferredoxin <=> Coenzyme M 7-mercaptoheptanoylthreonine-phosphate heterodisulfide + 2 Reduced ferredoxin + 2 H+ (R11931, EC 1.8.7.3). Catalysed by heterodisulfide reductase subunit B2: F1847_06840, F1847_06870; heterodisulfide reductase subunit C2: F1847_06845, F1847_06875.
- Coenzyme M 7-mercaptoheptanoylthreonine-phosphate heterodisulfide <=> Coenzyme B + Coenzyme M. Coenzyme B + Coenzyme M + 2 Coenzyme F420 + 2 Reduced ferredoxin + 2 H+ <=> Coenzyme M 7-mercaptoheptanoylthreonine-phosphate heterodisulfide + 2 Reduced coenzyme F420 + 2 Oxidized ferredoxin (R11928, EC 1.8.98.4). Catalysed by heterodisulfide reductase subunit B2: F1847_06840, F1847_06870; heterodisulfide reductase subunit C2: F1847_06845, F1847_06875.
- Coenzyme M 7-mercaptoheptanoylthreonine-phosphate heterodisulfide <=> Coenzyme B + Coenzyme M. Coenzyme B + Coenzyme M + 2 Reduced ferredoxin + 2 H+ <=> Coenzyme M 7-mercaptoheptanoylthreonine-phosphate heterodisulfide + 2 Oxidized ferredoxin + 2 Hydrogen (R11943, EC 1.8.98.5). Catalysed by heterodisulfide reductase subunit B2: F1847_06840, F1847_06870; heterodisulfide reductase subunit C2: F1847_06845, F1847_06875; F420-non-reducing hydrogenase large subunit: F1847_06825, F1847_06855; F420-non-reducing hydrogenase iron-sulfur subunit: F1847_06835, F1847_06865; F420-non-reducing hydrogenase small subunit: F1847_06830, F1847_06860.
- Coenzyme M 7-mercaptoheptanoylthreonine-phosphate heterodisulfide <=> Coenzyme B + Coenzyme M. Coenzyme B + Coenzyme M + 2 Reduced ferredoxin + 2 CO2 + 2 H+ <=> Coenzyme M 7-mercaptoheptanoylthreonine-phosphate heterodisulfide + 2 Oxidized ferredoxin + 2 Formate (R11944, EC 1.8.98.6). Catalysed by heterodisulfide reductase subunit B2: F1847_06840, F1847_06870; heterodisulfide reductase subunit C2: F1847_06845, F1847_06875; F420-non-reducing hydrogenase iron-sulfur subunit: F1847_06835, F1847_06865.
- Anthraniloyl-CoA <=> 2-Methylquinolin-4-ol. Anthraniloyl-CoA + 2 Malonyl-CoA <=> 2-Methylquinolin-4-ol + 3 CO2 + 3 CoA (R12049, EC 2.3.1.-). Catalysed by acyl carrier protein: acpP (F1847_06555).
- Indoleglycerol phosphate <=> Indole. Indoleglycerol phosphate <=> Indole + D-Glyceraldehyde 3-phosphate (R02340, EC 4.2.1.20). Catalysed by tryptophan synthase alpha chain: F1847_08750; tryptophan synthase beta chain: trpB.
- Acetate <=> Acetyl-CoA. ATP + Acetate + CoA <=> AMP + Diphosphate + Acetyl-CoA (R00235, EC 6.2.1.1). Catalysed by acetyl-CoA synthetase: acs (F1847_05885).
- Acetyl-CoA <=> 5-Methyl-5,6,7,8-tetrahydromethanopterin. Acetyl-CoA + 5,6,7,8-Tetrahydromethanopterin <=> CoA + 5-Methyl-5,6,7,8-tetrahydromethanopterin + CO (R09096). Catalysed by acetyl-CoA decarbonylase/synthase, CODH/ACS complex subunit gamma: F1847_08570.
- O-Phospho-4-hydroxy-L-threonine <=> 2-Amino-3-oxo-4-phosphonooxybutyrate. O-Phospho-4-hydroxy-L-threonine + NAD+ <=> 2-Amino-3-oxo-4-phosphonooxybutyrate + NADH + H+ (R05681, EC 1.1.1.262). Catalysed by 4-hydroxythreonine-4-phosphate dehydrogenase: pdxA (F1847_06145).
- 2-Amino-3-oxo-4-phosphonooxybutyrate <=> 3-Amino-2-oxopropyl phosphate. 2-Amino-3-oxo-4-phosphonooxybutyrate <=> 3-Amino-2-oxopropyl phosphate + CO2 (R07406, EC 1.1.1.262). Catalysed by 4-hydroxythreonine-4-phosphate dehydrogenase: pdxA.
- 3-Amino-2-oxopropyl phosphate <=> Pyridoxine phosphate. 3-Amino-2-oxopropyl phosphate + 1-Deoxy-D-xylulose 5-phosphate <=> Pyridoxine phosphate + Orthophosphate + 2 H2O (R05838, EC 2.6.99.2). Catalysed by pyridoxine 5-phosphate synthase: F1847_02130.
- Dethiobiotin <=> Biotin. Dethiobiotin + Sulfur donor + 2 S-Adenosyl-L-methionine + 2 e- + 2 H+ <=> Biotin + 2 L-Methionine + 2 5'-Deoxyadenosine (R01078, EC 2.8.1.6). Catalysed by biotin synthase: hydE (F1847_07555).
- 7,8-Dihydroneopterin 3'-triphosphate <=> 6-Pyruvoyltetrahydropterin. 7,8-Dihydroneopterin 3'-triphosphate <=> 6-Pyruvoyltetrahydropterin + Triphosphate (R04286, EC 4.2.3.12). Catalysed by 6-pyruvoyltetrahydropterin/6-carboxytetrahydropterin synthase: queD.
- Ammonia <=> L-Glutamine. ATP + L-Glutamate + Ammonia <=> ADP + Orthophosphate + L-Glutamine (R00253, EC 6.3.1.2). Catalysed by glutamine synthetase: F1847_03510, F1847_03780.
- (2R)-O-Phospho-3-sulfolactate <=> (2R)-3-Sulfolactate. (2R)-O-Phospho-3-sulfolactate + H2O <=> (2R)-3-Sulfolactate + Orthophosphate (R05789, EC 3.1.3.71). Catalysed by 2-phosphosulfolactate phosphatase: F1847_03540.
- (2R)-3-Sulfolactate <=> 3-Sulfopyruvate. (2R)-3-Sulfolactate + NAD+ <=> 3-Sulfopyruvate + NADH + H+ (R07136, EC 1.1.1.37). Catalysed by malate dehydrogenase: mdh.
- D-Glyceraldehyde <=> D-Glycerate. D-Glyceraldehyde + H2O + Oxidized ferredoxin <=> D-Glycerate + H+ + Reduced ferredoxin (R08571, EC 1.2.7.5). Catalysed by aldehyde:ferredoxin oxidoreductase: F1847_03865.
- O-Phospho-L-homoserine <=> L-Threonine. O-Phospho-L-homoserine + H2O <=> L-Threonine + Orthophosphate (R01466, EC 4.2.3.1). Catalysed by threonine synthase: F1847_06270.
- UDP-glucose <=> Amylose. UDP-glucose + Amylose <=> UDP + Amylose (R00292, EC 2.4.1.11). Catalysed by glycogen synthase: F1847_09145.
- D-Glucose 1-phosphate <=> CDP-glucose. CTP + D-Glucose 1-phosphate <=> Diphosphate + CDP-glucose (R00956, EC 2.7.7.33). Catalysed by glucose-1-phosphate cytidylyltransferase: F1847_08920, rfbF (F1847_08965).
- CDP-4-dehydro-6-deoxy-D-glucose <=> CDP-4-dehydro-3,6-dideoxy-D-glucose. CDP-4-dehydro-3,6-dideoxy-D-glucose + NAD+ + H2O <=> CDP-4-dehydro-6-deoxy-D-glucose + NADH + H+ (R03391, EC 1.17.1.1). Catalysed by CDP-4-dehydro-6-deoxyglucose reductase, E1: rfbH (F1847_08915).
- CDP-4-dehydro-6-deoxy-D-glucose <=> CDP-4-dehydro-3,6-dideoxy-D-glucose. CDP-4-dehydro-3,6-dideoxy-D-glucose + NADP+ + H2O <=> CDP-4-dehydro-6-deoxy-D-glucose + NADPH + H+ (R03392, EC 1.17.1.1). Catalysed by CDP-4-dehydro-6-deoxyglucose reductase, E1: rfbH.
- 1D-myo-Inositol 3-phosphate <=> myo-Inositol. 1D-myo-Inositol 3-phosphate + H2O <=> myo-Inositol + Orthophosphate (R01187, EC 3.1.3.25). Catalysed by myo-inositol-1(or 4)-monophosphatase: F1847_01610.
- Adenylyl sulfate <=> 3'-Phosphoadenylyl sulfate. ATP + Adenylyl sulfate <=> ADP + 3'-Phosphoadenylyl sulfate (R00509, EC 2.7.1.25). Catalysed by adenylylsulfate kinase: cysC (F1847_00550).
- Sulfite <=> Hydrogen sulfide. Hydrogen sulfide + 3 NADP+ + 3 H2O <=> Sulfite + 3 NADPH + 3 H+ (R00858, EC 1.8.1.2). Catalysed by anaerobic sulfite reductase subunit C: F1847_01785.
- UDP-alpha-D-galactose <=> UDP-glucose. UDP-glucose <=> UDP-alpha-D-galactose (R00291, EC 5.1.3.2). Catalysed by UDP-glucose 4-epimerase: galE (F1847_00290), galE (F1847_00585).
- 1-Acyl-sn-glycerol 3-phosphate <=> Phosphatidate. Phosphatidate + CoA <=> 1-Acyl-sn-glycerol 3-phosphate + Acyl-CoA (R02241, EC 2.3.1.51). Catalysed by 1-acyl-sn-glycerol-3-phosphate acyltransferase: F1847_08110.
- (S)-1-Pyrroline-5-carboxylate <=> L-Proline. L-Proline + NAD+ <=> (S)-1-Pyrroline-5-carboxylate + NADH + H+ (R01248, EC 1.5.1.2). Catalysed by pyrroline-5-carboxylate reductase: proC.
- UDP-N-acetyl-D-galactosamine <=> UDP-N-acetyl-D-galactosaminuronic acid. UDP-N-acetyl-D-galactosamine + 2 NAD+ + H2O <=> UDP-N-acetyl-D-galactosaminuronic acid + 2 NADH + 2 H+ (R06894, EC 1.1.1.-). Catalysed by UDP-N-acetyl-D-glucosamine/UDP-N-acetyl-D-galactosamine dehydrogenase: F1847_04030.
- N-Acetylmuramate <=> N-Acetylmuramic acid alpha-1-phosphate. N-Acetylmuramate + ATP <=> N-Acetylmuramic acid alpha-1-phosphate + ADP (R11024, EC 2.7.1.221). Catalysed by N-acetylmuramate 1-kinase: F1847_04725.
- 3-Phospho-D-glycerate <=> 3-Phosphonooxypyruvate. 3-Phospho-D-glycerate + NAD+ <=> 3-Phosphonooxypyruvate + NADH + H+ (R01513, EC 1.1.1.95). Catalysed by D-3-phosphoglycerate dehydrogenase / 2-oxoglutarate reductase: F1847_01900.
- Prephenate <=> Phenylpyruvate. Prephenate <=> Phenylpyruvate + H2O + CO2 (R01373, EC 4.2.1.51). Catalysed by chorismate mutase / prephenate dehydratase: pheA.
- Phenylpyruvate <=> L-Phenylalanine. L-Phenylalanine + 2-Oxoglutarate <=> Phenylpyruvate + L-Glutamate (R00694, EC 2.6.1.1, 2.6.1.9). Catalysed by aspartate aminotransferase: F1847_03195; histidinol-phosphate aminotransferase: F1847_04755; aspartate aminotransferase: F1847_05715.
- L-Arogenate <=> L-Phenylalanine. L-Arogenate <=> L-Phenylalanine + H2O + CO2 (R00691, EC 4.2.1.51). Catalysed by chorismate mutase / prephenate dehydratase: pheA.
- CO <=> Acetyl-CoA. Acetyl-CoA + Tetrahydrosarcinapterin <=> CoA + 5-Methyl-H4SPT + CO (R10219). Catalysed by acetyl-CoA decarbonylase/synthase, CODH/ACS complex subunit gamma: F1847_08570.
- Nitrite <=> Ammonia. Ammonia + 2 H2O + 6 Ferricytochrome c <=> Nitrite + 6 Ferrocytochrome c + 6 H+ (R05712, EC 1.7.2.2). Catalysed by nitrite reductase (cytochrome c-552): F1847_06575; cytochrome c nitrite reductase small subunit: nrfH (F1847_06580).
- Ubiquinone + NADH + H+ => Ubiquinol + NAD+. Ubiquinone + NADH + H+ + 4 H+ <=> Ubiquinol + NAD+ + 4 H+ (R11945, EC 7.1.1.2). Catalysed by NADH-quinone oxidoreductase subunit H: nuoH (F1847_00790), nuoH (F1847_07820); NADH-quinone oxidoreductase subunit I: F1847_00795; NADH-quinone oxidoreductase subunit J: F1847_00800, F1847_07815; NADH-quinone oxidoreductase subunit K: nuoK (F1847_00805), nuoK (F1847_07810); NADH-quinone oxidoreductase subunit L: nuoL (F1847_00810); NADH-quinone oxidoreductase subunit M: F1847_00815, F1847_07790; NADH-quinone oxidoreductase subunit N: F1847_00820, F1847_07785.
- D-Ribose 5-phosphate <=> 5-Phospho-alpha-D-ribose 1-diphosphate. ATP + D-Ribose 5-phosphate <=> AMP + 5-Phospho-alpha-D-ribose 1-diphosphate (R01049, EC 2.7.6.1). Catalysed by ribose-phosphate pyrophosphokinase: F1847_02030.
- Plastoquinol + Oxidized plastocyanin => Plastoquinone + Reduced plastocyanin. Plastoquinol + 2 Oxidized plastocyanin + 2 H+ <=> Plastoquinone + 2 Reduced plastocyanin + 4 H+ (R03817, EC 7.1.1.6). Catalysed by cytochrome b6-f complex iron-sulfur subunit: F1847_01080.
- Malonyl-[acyl-carrier protein] + Hexadecanoyl-[acp] <=> 3-Oxostearoyl-[acp]. Hexadecanoyl-[acp] + Malonyl-[acyl-carrier protein] <=> 3-Oxostearoyl-[acp] + Acyl-carrier protein + CO2 (R07762, EC 2.3.1.179). Catalysed by 3-oxoacyl-[acyl-carrier-protein] synthase II: fabF.
- 3-Oxostearoyl-[acp] <=> (3R)-3-Hydroxyoctadecanoyl-[acyl-carrier protein]. 3-Oxostearoyl-[acp] + NADPH + H+ <=> (3R)-3-Hydroxyoctadecanoyl-[acyl-carrier protein] + NADP+ (R07763, EC 1.1.1.100). Catalysed by 3-oxoacyl-[acyl-carrier protein] reductase: fabG.
- (3R)-3-Hydroxyoctadecanoyl-[acyl-carrier protein] <=> (2E)-Octadecenoyl-[acp]. (3R)-3-Hydroxyoctadecanoyl-[acyl-carrier protein] <=> (2E)-Octadecenoyl-[acp] + H2O (R07764, EC 2.3.1.-, 4.2.1.-). Catalysed by 3-hydroxyacyl-[acyl-carrier-protein] dehydratase: fabZ.
- CoA <=> Acyl-carrier protein. CoA + Apo-[acyl-carrier protein] <=> Adenosine 3',5'-bisphosphate + Acyl-carrier protein (R01625, EC 2.7.8.7). Catalysed by holo-[acyl-carrier protein] synthase: F1847_06540.
- Pantetheine 4'-phosphate <=> Dephospho-CoA. Dephospho-CoA + H2O <=> Pantetheine 4'-phosphate + AMP (R03036, EC 3.6.1.9). Catalysed by nucleoside triphosphate diphosphatase: mazG (F1847_06060).
- Fumarate <=> L-Aspartate. L-Aspartate <=> Fumarate + Ammonia (R00490, EC 4.3.1.1). Catalysed by aspartate ammonia-lyase: F1847_07575.
- L-Glutamate <=> L-Glutamine. L-Glutamine + H2O <=> L-Glutamate + Ammonia (R00256, EC 3.5.1.2, 6.3.5.5). Catalysed by carbamoyl-phosphate synthase large subunit: carB; carbamoyl-phosphate synthase small subunit: carA; phosphoribosylformylglycinamidine synthase subunit PurQ / glutaminase: F1847_01990.
- L-Glutamate <=> D-Glutamate (R00260, EC 5.1.1.3). Catalysed by glutamate racemase: F1847_00430.
- (4R)-4-Hydroxy-2-oxoglutarate <=> L-erythro-4-Hydroxyglutamate. L-erythro-4-Hydroxyglutamate + 2-Oxoglutarate <=> (4R)-4-Hydroxy-2-oxoglutarate + L-Glutamate (R05052, EC 2.6.1.1). Catalysed by aspartate aminotransferase: F1847_03195; aspartate aminotransferase: F1847_05715.
- Glyoxylate <=> Glycolate. Glycolate + Acceptor <=> Glyoxylate + Reduced acceptor (R00476, EC 1.1.99.14). Catalysed by glycolate dehydrogenase FAD-linked subunit: F1847_05400, F1847_08330; glycolate dehydrogenase iron-sulfur subunit: F1847_03300, F1847_08325.
- Ammonia <=> Hydroxylamine. Ammonia + NAD+ + H2O <=> Hydroxylamine + NADH + H+ (R00143, EC 1.7.99.1). Catalysed by hydroxylamine reductase: hcp (F1847_00320).
- Acetate <=> Acetyl-CoA. ATP + Acetate + CoA <=> ADP + Acetyl-CoA + Orthophosphate (R00229, EC 6.2.1.13). Catalysed by acetate---CoA ligase (ADP-forming): F1847_08340.
- Acetate <=> Acetyl adenylate. ATP + Acetate <=> Diphosphate + Acetyl adenylate (R00316, EC 6.2.1.1). Catalysed by acetyl-CoA synthetase: acs.
- Acetyl adenylate <=> Acetyl-CoA. Acetyl adenylate + CoA <=> AMP + Acetyl-CoA (R00236, EC 6.2.1.1). Catalysed by acetyl-CoA synthetase: acs.
- Methylphosphonate <=> alpha-D-Ribose 1-methylphosphonate 5-triphosphate. ATP + Methylphosphonate <=> alpha-D-Ribose 1-methylphosphonate 5-triphosphate + Adenine (R10185, EC 2.7.8.37). Catalysed by alpha-D-ribose 1-methylphosphonate 5-triphosphate synthase subunit PhnL: F1847_03555; alpha-D-ribose 1-methylphosphonate 5-triphosphate synthase subunit PhnI: F1847_03570; alpha-D-ribose 1-methylphosphonate 5-triphosphate synthase subunit PhnH: phnH (F1847_03575).
- alpha-D-Ribose 1-methylphosphonate 5-triphosphate <=> alpha-D-Ribose 1-methylphosphonate 5-phosphate. alpha-D-Ribose 1-methylphosphonate 5-triphosphate + H2O <=> alpha-D-Ribose 1-methylphosphonate 5-phosphate + Diphosphate (R10186, EC 3.6.1.63). Catalysed by alpha-D-ribose 1-methylphosphonate 5-triphosphate diphosphatase: F1847_03550.
- alpha-D-Ribose 1-methylphosphonate 5-phosphate <=> alpha-D-Ribose 1,2-cyclic phosphate 5-phosphate. alpha-D-Ribose 1-methylphosphonate 5-phosphate + S-Adenosyl-L-methionine + Reduced acceptor <=> alpha-D-Ribose 1,2-cyclic phosphate 5-phosphate + Methane + L-Methionine + 5'-Deoxyadenosine + Acceptor (R10204, EC 4.7.1.1). Catalysed by alpha-D-ribose 1-methylphosphonate 5-phosphate C-P lyase: F1847_03565.
- Acetyl phosphate <=> Acetate. Acetyl phosphate + H2O <=> Acetate + Orthophosphate (R00317, EC 3.6.1.7). Catalysed by acylphosphatase: F1847_07005.
- Pyruvate <=> (R)-Lactate. (R)-Lactate + NAD+ <=> Pyruvate + NADH + H+ (R00704, EC 1.1.1.28). Catalysed by D-lactate dehydrogenase: F1847_05875.
- L-Cysteate <=> 3-Sulfopyruvate. L-Cysteate + 2-Oxoglutarate <=> 3-Sulfopyruvate + L-Glutamate (R02433, EC 2.6.1.1). Catalysed by aspartate aminotransferase: F1847_03195; aspartate aminotransferase: F1847_05715.
- D-Alanine <=> D-Alanyl-D-alanine. ATP + 2 D-Alanine <=> ADP + Orthophosphate + D-Alanyl-D-alanine (R01150, EC 6.3.2.4). Catalysed by D-alanine-D-alanine ligase: F1847_02750.
- 3-Sulfinylpyruvate <=> 3-Sulfino-L-alanine. 3-Sulfino-L-alanine + 2-Oxoglutarate <=> 3-Sulfinylpyruvate + L-Glutamate (R02619, EC 2.6.1.1). Catalysed by aspartate aminotransferase: F1847_03195; aspartate aminotransferase: F1847_05715.
- L-Cysteine + [Enzyme]-cysteine <=> [Enzyme]-S-sulfanylcysteine. [Enzyme]-cysteine + L-Cysteine <=> [Enzyme]-S-sulfanylcysteine + L-Alanine (R07460, EC 2.8.1.7). Catalysed by cysteine desulfurase: F1847_09080.
- Mercaptopyruvate <=> L-Cysteine. L-Cysteine + 2-Oxoglutarate <=> Mercaptopyruvate + Glutamate (R00896, EC 2.6.1.1). Catalysed by aspartate aminotransferase: F1847_03195; aspartate aminotransferase: F1847_05715.
- Phosphoenolpyruvate <=> Pyruvate. Nucleoside triphosphate + Pyruvate <=> NDP + Phosphoenolpyruvate (R02320, EC 2.7.1.40). Catalysed by pyruvate kinase: pyk.
- Oxaloacetate <=> L-Aspartate. L-Aspartate + H2O + Oxygen <=> Oxaloacetate + Ammonia + Hydrogen peroxide (R00357, EC 1.4.3.16). Catalysed by L-aspartate oxidase: nadB.
- D-Glutamate <=> D-Glutamine. D-Glutamine + H2O <=> D-Glutamate + Ammonia (R01579, EC 3.5.1.2). Catalysed by phosphoribosylformylglycinamidine synthase subunit PurQ / glutaminase: F1847_01990.
- 5'-Methylthioadenosine <=> 5'-S-Methyl-5'-thioinosine. 5'-Methylthioadenosine + H2O <=> 5'-S-Methyl-5'-thioinosine + Ammonia (R09660, EC 3.5.4.31). Catalysed by 5-methylthioadenosine/S-adenosylhomocysteine deaminase: F1847_05895.
- (S)-3-Hydroxyisobutyrate <=> (S)-Methylmalonate semialdehyde. (S)-3-Hydroxyisobutyrate + NAD+ <=> (S)-Methylmalonate semialdehyde + NADH + H+ (R05066, EC 1.1.1.31). Catalysed by 3-hydroxyisobutyrate dehydrogenase: F1847_02540.
- (S)-4-Hydroxymandelate <=> 4-Hydroxyphenylglyoxylate. (S)-4-Hydroxymandelate + Oxygen <=> 4-Hydroxyphenylglyoxylate + Hydrogen peroxide (R06633, EC 1.1.3.46). Catalysed by 4-hydroxymandelate oxidase: F1847_08305.
- GTP <=> GMP. GTP + H2O <=> GMP + Diphosphate (R00426, EC 3.6.1.9). Catalysed by nucleoside triphosphate diphosphatase: mazG.
